1673725.3 (emmamglass/ProbioticsAndWomensHealth): Styrene degradation
Organism: Peptoniphilus lacydonensis
3 reactions and 6 genes.
The model file names no subsystems; reactions are grouped by the subsystem or pathway that their identifiers have in BiGG, VMH, KEGG or MetaCyc, so a group may be only a fragment of its pathway.
Gene identifiers with a prefix, such as pgm:PGRAT_07945, appear to be sequence matches in KEGG and can belong to other species.

1. Acrylamidase (rxn38278_c), EC 3.5.1.4
   Acrylamide + H2O → NH3 + Acrylate  (cytosol)
   Genes: pgm:PGRAT_07945 or vei:Veis_0353 or lagg:B0E33_10030

2. rxn03799 (rxn03799_c), EC 2.8.3.12
   Acrylate + Acetyl-CoA ⇌ Acrylyl-CoA + Acetate  (cytosol)
   Genes: phar:NCTC13077_00175 or phar:NCTC13077_00174

3. 2-Hydroxy-6-oxoocta-2,4,7-trienoate formylhydrolase (rxn03663_c), EC 3.7.1.9
   2-Hydroxy-6-oxoocta-2,4,7-trienoate + H2O → Oxopent-4-enoate + H+ + Acrylate  (cytosol)
   Genes: fla:SY85_23985

Genes: phar:NCTC13077_00175, phar:NCTC13077_00174, pgm:PGRAT_07945, vei:Veis_0353, lagg:B0E33_10030, fla:SY85_23985